One subsystem of iCTH659 (maranasgroup/iCTH669), a genome-scale metabolic model of an organism or community that the file does not name: 5 reactions and 7 genes.
The model file names no subsystems; reactions are grouped by the subsystem or pathway that their identifiers have in BiGG, VMH, KEGG or MetaCyc, so a group may be only a fragment of its pathway.

- Isocitrate_c + NADP_c -> 2 Oxoglutarate c + CO2_c + NADPH_c in the cytosol. Isocitrate dehydrogenase (NADP) (EC 1.1.1.42), encoded by GenBank_isocitrate_dehydrogenase,_NADP__dependent_Clo1313_1944.
- Acetyl CoA c + H2O_c + Oxaloacetate_c -> Citrate_c + CoA_c + H plus c in the cytosol. Citrate synthase (EC 2.3.3.1, 2.3.3.3), encoded by GenBank_Citrate_synthase_Clo1313_0578 or GenBank_pyruvate_carboxyltransferase_Clo1313_0708.
- Citrate_c <-> Isocitrate_c in the cytosol. Aconitate hydratase (EC 4.2.1.3), encoded by GenBank_aconitate_hydratase_Clo1313_0709.
- H plus c + NADH_c + Oxaloacetate_c -> L Malate c + NAD_c in the cytosol. Malate dehydrogenase (EC 1.1.1.37), encoded by GenBank_malic_protein_NAD__binding_protein_Clo1313_1879.
- L Malate c <-> Fumarate_c + H2O_c in the cytosol. Fumarase (EC 4.2.1.2), encoded by GenBank_hydro__lyase,_Fe__S_type,_tartrate/fumarate_subfamily,_alpha_subunit_Clo1313_0640 or GenBank_hydro__lyase,_Fe__S_type,_tartrate/fumarate_subfamily,_beta_subunit_Clo1313_0641.

Genes: GenBank_isocitrate_dehydrogenase,_NADP__dependent_Clo1313_1944, GenBank_Citrate_synthase_Clo1313_0578, GenBank_pyruvate_carboxyltransferase_Clo1313_0708, GenBank_hydro__lyase,_Fe__S_type,_tartrate/fumarate_subfamily,_alpha_subunit_Clo1313_0640, GenBank_hydro__lyase,_Fe__S_type,_tartrate/fumarate_subfamily,_beta_subunit_Clo1313_0641, GenBank_aconitate_hydratase_Clo1313_0709, GenBank_malic_protein_NAD__binding_protein_Clo1313_1879

Subsystem: Citric Acid Cycle